Purine catabolism in Yersinia pseudotuberculosis YPIII
Subsystem of AGORA 1.03 Yersinia pseudotuberculosis YPIII, a genome-scale metabolic model of Yersinia pseudotuberculosis YPIII. It holds 10 reactions and 8 genes.

1. Adenosine Deaminase, EC 3.5.4.4
   Adenosine + Water + proton => Inosine + Ammonium  (cytosol)
   Genes: g.1842.peg.1539

2. Purine-Nucleoside Phosphorylase (Inosine), EC 2.4.2.1, 2.4.2.15
   Inosine + hydrogenphosphate <=> Hypoxanthine + alpha-D-Ribose 1-phosphate  (cytosol)
   Genes: g.1842.peg.3209 or g.1842.peg.2298

3. Purine-Nucleoside Phosphorylase (Deoxyinosine), EC 2.4.2.1, 2.4.2.4
   Deoxyinosine + hydrogenphosphate <=> 2-Deoxy-D-ribose 1-phosphate + Hypoxanthine  (cytosol)
   Genes: g.1842.peg.3209 or g.1842.peg.2298

4. Purine-Nucleoside Phosphorylase (Deoxyadenosine), EC 2.4.2.1
   2-deoxyadenosine + hydrogenphosphate <=> 2-Deoxy-D-ribose 1-phosphate + Adenine  (cytosol)
   Genes: g.1842.peg.3209 or g.1842.peg.2298

5. Purine-Nucleoside Phosphorylase (Deoxyguanosine), EC 2.4.2.1, 2.4.2.4
   Deoxyguanosine + hydrogenphosphate <=> 2-Deoxy-D-ribose 1-phosphate + Guanine  (cytosol)
   Genes: g.1842.peg.3209 or g.1842.peg.2298

6. Guanine Deaminase, EC 3.5.4.3
   Guanine + Water + proton => Ammonium + Xanthine  (cytosol)
   Genes: g.1842.peg.1539

7. xanthine phosphoribosyltransferase, EC 2.4.2.22, 2.4.2.8
   5-Phospho-alpha-D-ribose 1-diphosphate + Xanthine => Diphosphate + Xanthosine 5-phosphate  (cytosol)
   Genes: g.1842.peg.3309 or g.1842.peg.2721

8. Purine-Nucleoside Phosphorylase (Guanosine), EC 2.4.2.1, 2.4.2.15
   Guanosine + hydrogenphosphate <=> Guanine + alpha-D-Ribose 1-phosphate  (cytosol)
   Genes: g.1842.peg.3209 or g.1842.peg.2298

9. 5-Nucleotidase (IMP), EC 3.1.3.5, 3.1.3.99
   Water + IMP => Inosine + hydrogenphosphate  (cytosol)
   Genes: g.1842.peg.2354 or g.1842.peg.2254

10. Ureidoglycine aminohydrolase
   Water + Ureidoglycine <=> Ammonium + (-)-Ureidoglycolate  (cytosol)
   Genes: g.1842.peg.4511